Naphthalene degradation in Lactiplantibacillus plantarum
Subsystem of Lactobacillus plantarum strain NCU116 (Tjmoutinho/Lactobacillus), a genome-scale metabolic model of Lactiplantibacillus plantarum. It holds 7 reactions and 6 genes.
The model file names no subsystems; reactions are grouped by the subsystem or pathway that their identifiers have in BiGG, VMH, KEGG or MetaCyc, so a group may be only a fragment of its pathway.

1. rxn04723 (rxn04723_c), EC 1.2.1.-
   H2O + NAD + 3-Methylsalicylaldehyde <-> NADH + 2 H+ + 3-Methylsalicylate  (cytosol)
   Genes: 1590_._269_._peg_._2056

2. (2-naphthyl)methanol:NAD+ oxidoreductase (rxn04736_c), EC 1.1.1.1
   NAD + (2-Naphthyl)methanol <-> NADH + H+ + 2-Naphthaldehyde  (cytosol)
   Genes: 1590_._269_._peg_._1144 or 1590_._269_._peg_._1648 or 1590_._269_._peg_._1803 or 1590_._269_._peg_._2883 or 1590_._269_._peg_._830

3. rxn04737 (rxn04737_c), EC 1.2.1.-
   H2O + NAD + 2-Naphthaldehyde <-> NADH + 2 H+ + 2-Naphthoic acid  (cytosol)
   Genes: 1590_._269_._peg_._2056

4. salicylaldehyde:NAD+ oxidoreductase (rxn02107_c), EC 1.2.1.-, 1.2.1.65
   H2O + NAD + Salicylaldehyde <-> NADH + 2 H+ + SALC  (cytosol)
   Genes: 1590_._269_._peg_._2056

5. 1-hydroxymethylnaphthalene:NAD+ oxidoreductase (rxn04726_c), EC 1.1.1.1
   NAD + 1-Naphthalenemethanol <-> NADH + H+ + 1-Naphthaldehyde  (cytosol)
   Genes: 1590_._269_._peg_._1144 or 1590_._269_._peg_._1648 or 1590_._269_._peg_._1803 or 1590_._269_._peg_._2883 or 1590_._269_._peg_._830

6. rxn04727 (rxn04727_c), EC 1.2.1.-
   H2O + NAD + 1-Naphthaldehyde <-> NADH + 2 H+ + 1-Naphthoic acid  (cytosol)
   Genes: 1590_._269_._peg_._2056

7. rxn04744 (rxn04744_c), EC 1.2.1.-
   H2O + NAD + 4-Hydroxymethylsalicylaldehyde <-> NADH + 2 H+ + 4-Hydroxymethylsalicylate  (cytosol)
   Genes: 1590_._269_._peg_._2056

Genes: 1590_._269_._peg_._2056, 1590_._269_._peg_._1144, 1590_._269_._peg_._1648, 1590_._269_._peg_._1803, 1590_._269_._peg_._2883, 1590_._269_._peg_._830